Zeatin biosynthesis in Micavibrio aeruginosavorus EPB
Subsystem of Path2Models BMID000000142086, a genome-scale metabolic model of Micavibrio aeruginosavorus EPB. It holds 1 reaction and 1 gene.
The model assigns no subsystems; reactions are grouped by the KEGG pathway of their KEGG reaction, so a group may be only a fragment of its pathway. Arrows are two-way because the pipeline did not curate directions.

1. delta2-isopentenyl-diphosphate:tRNA isopentenyltransferase, EC 2.5.1.75, 2.5.1.8
   Dimethylallyl diphosphate + polynucleotide <=> diphosphate(3-) + tRNA containing 6-isopentenyladenosine  (intracellular)
   Genes: A11S_384